# Lysine degradation - Rahnella aquatilis HX2
KEGG pathway raa00310
Organism: Rahnella aquatilis HX2 (Prokaryotes > Bacteria > Enterobacteria > Rahnella)
Genes are placed on KEGG's reference pathway by orthology. The organism may not use every step.
Class: Metabolism > Amino acid metabolism

## Reactions
5-Oxopentanoate <=> Glutarate. 5-Oxopentanoate + NAD+ + H2O <=> Glutarate + NADH + H+ (R02401, EC 1.2.1.20). Catalysed by succinate-semialdehyde dehydrogenase / glutarate-semialdehyde dehydrogenase: Q7S_20340, Q7S_15465.
Crotonoyl-CoA => (S)-3-Hydroxybutanoyl-CoA. (S)-3-Hydroxybutanoyl-CoA <=> Crotonoyl-CoA + H2O (R03026, EC 4.2.1.17). Catalysed by 3-hydroxyacyl-CoA dehydrogenase / enoyl-CoA hydratase / 3-hydroxybutyryl-CoA epimerase: fadJ (Q7S_05775); 3-hydroxyacyl-CoA dehydrogenase / enoyl-CoA hydratase / 3-hydroxybutyryl-CoA epimerase / enoyl-CoA isomerase: fadB (Q7S_21080).
(S)-3-Hydroxybutanoyl-CoA <=> Acetoacetyl-CoA. (S)-3-Hydroxybutanoyl-CoA + NAD+ <=> Acetoacetyl-CoA + NADH + H+ (R01975, EC 1.1.1.35). Catalysed by 3-hydroxyacyl-CoA dehydrogenase / enoyl-CoA hydratase / 3-hydroxybutyryl-CoA epimerase: fadJ; 3-hydroxyacyl-CoA dehydrogenase / enoyl-CoA hydratase / 3-hydroxybutyryl-CoA epimerase / enoyl-CoA isomerase: fadB.
(R)-2-Hydroxyglutarate <=> 2-Oxoglutarate (R13036, EC 1.1.-.-). Catalysed by (R)-2-hydroxyglutarate dehydrogenase: Q7S_13960.
[Dihydrolipoyllysine-residue succinyltransferase] S-glutaryldihydrolipoyllysine => Glutaryl-CoA. Glutaryl-CoA + Enzyme N6-(dihydrolipoyl)lysine <=> CoA + [Dihydrolipoyllysine-residue succinyltransferase] S-glutaryldihydrolipoyllysine (R02571, EC 2.3.1.61). Catalysed by 2-oxoglutarate dehydrogenase E2 component (dihydrolipoamide succinyltransferase): Q7S_15880.
Enzyme N6-(dihydrolipoyl)lysine => Enzyme N6-(lipoyl)lysine. Enzyme N6-(dihydrolipoyl)lysine + NAD+ <=> Enzyme N6-(lipoyl)lysine + NADH + H+ (R07618, EC 1.8.1.4). Catalysed by dihydrolipoyl dehydrogenase: Q7S_18855.
L-Lysine => Cadaverine. L-Lysine <=> Cadaverine + CO2 (R00462, EC 4.1.1.18). Catalysed by lysine decarboxylase: Q7S_04150.
Cadaverine => 5-Aminopentanal. Cadaverine + 2-Oxoglutarate <=> 5-Aminopentanal + L-Glutamate (R12214, EC 2.6.1.82). Catalysed by putrescine aminotransferase: Q7S_09650.
D-Lysine <=> 6-Amino-2-oxohexanoate. D-Lysine + 2-Oxo acid <=> 6-Amino-2-oxohexanoate + D-Amino acid (R02851, EC 2.6.1.21). Catalysed by D-alanine transaminase: Q7S_12340.
